One subsystem of SRR9221957.asm1 (Gibbons-Lab/2021_microbiome_course_data), a genome-scale metabolic model of an organism or community that the file does not name: 4 reactions and 4 genes.
The model file names no subsystems; reactions are grouped by the subsystem or pathway that their identifiers have in BiGG, VMH, KEGG or MetaCyc, so a group may be only a fragment of its pathway.

reaction | equation | compartment | EC | gene rule | PMID
Malic enzyme (NAD) | L-Malate + Nicotinamide adenine dinucleotide -> CO2 + Nicotinamide adenine dinucleotide - reduced + Pyruvate | cytosol | 1.1.1.38, 1.1.1.39 | k79_57_25 | -
Malic enzyme (NADP) | L-Malate + Nicotinamide adenine dinucleotide phosphate -> CO2 + Nicotinamide adenine dinucleotide phosphate - reduced + Pyruvate | cytosol | 1.1.1.40 | k79_57_25 | -
Inorganic diphosphatase | H2O + Diphosphate -> H+ + 2 Phosphate | cytosol | 3.6.1.1 | k79_158_4 or k79_21_38 or k79_56_45 | -
Inorganic triphosphatase | H2O + Inorganic triphosphate -> H+ + Phosphate + Diphosphate | cytosol | 3.6.1.25 | k79_158_4 or k79_56_45 | -

Genes: k79_57_25, k79_158_4, k79_21_38, k79_56_45

Subsystem: Anaplerotic Reactions